Pathway: Metabolic pathways - Streptomyces harbinensis (part 7 of 7)
KEGG pathway shar01100
Organism: Streptomyces harbinensis (Prokaryotes > Bacteria > Actinomycetota > Streptomyces)
Derived from the reference map by orthology, which does not show that the pathway is active here.
Only part of this genome's gene assignments is listed here.

Further reactions:
D-Gal alpha 1->6D-Gal alpha 1->6D-Glucose <=> D-Galactose. D-Gal alpha 1->6D-Gal alpha 1->6D-Glucose + H2O <=> D-Galactose + Melibiose (R05549, EC 3.2.1.22). Catalysed by alpha-galactosidase: HUT13_16280.
Raffinose <=> Stachyose. Stachyose + H2O <=> Raffinose + D-Galactose (R03634, EC 3.2.1.22). Catalysed by alpha-galactosidase: HUT13_16280.
sn-Glycerol 3-phosphate <=> Glycerol. sn-Glycerol 3-phosphate + H2O <=> Glycerol + Orthophosphate (R00841, EC 3.1.3.21). Catalysed by glycerol-1-phosphatase: HUT13_04455.
sn-Glycerol 3-phosphate <=> Glycerone phosphate. sn-Glycerol 3-phosphate + NAD+ <=> Glycerone phosphate + NADH + H+ (R00842, EC 1.1.1.94). Catalysed by glycerol-3-phosphate dehydrogenase (NAD(P)+): HUT13_21800.
sn-Glycerol 3-phosphate <=> Glycerone phosphate. sn-Glycerol 3-phosphate + NADP+ <=> Glycerone phosphate + NADPH + H+ (R00844, EC 1.1.1.94). Catalysed by glycerol-3-phosphate dehydrogenase (NAD(P)+): HUT13_21800.
sn-Glycerol 3-phosphate <=> Glycerol. ATP + Glycerol <=> ADP + sn-Glycerol 3-phosphate (R00847, EC 2.7.1.30). Catalysed by glycerol kinase: glpK (HUT13_03185).
sn-Glycerol 3-phosphate <=> Glycerone phosphate. sn-Glycerol 3-phosphate + FAD <=> Glycerone phosphate + FADH2 (R00848, EC 1.1.5.3). Catalysed by glycerol-3-phosphate dehydrogenase: HUT13_03190, HUT13_17085.
N-Acetyl-D-glucosamine 6-phosphate <=> D-Glucosamine 6-phosphate. N-Acetyl-D-glucosamine 6-phosphate + H2O <=> D-Glucosamine 6-phosphate + Acetate (R02059, EC 3.5.1.25). Catalysed by N-acetylglucosamine-6-phosphate deacetylase: nagA (HUT13_16330).
N-Acetyl-D-glucosamine 6-phosphate <=> N-Acetylmuramic acid 6-phosphate. (R)-Lactate + N-Acetyl-D-glucosamine 6-phosphate <=> N-Acetylmuramic acid 6-phosphate + H2O (R08555, EC 4.2.1.126). Catalysed by N-acetylmuramic acid 6-phosphate etherase: murQ (HUT13_16395).
1-Aminocyclopropane-1-carboxylate <=> 2-Oxobutanoate. 1-Aminocyclopropane-1-carboxylate + H2O <=> 2-Oxobutanoate + Ammonia (R00997, EC 3.5.99.7). Catalysed by 1-aminocyclopropane-1-carboxylate deaminase: HUT13_19945.
Lactosylceramide <=> Globotriaosylceramide. H2O + Globotriaosylceramide <=> D-Galactose + Lactosylceramide (R05961, EC 3.2.1.22). Catalysed by alpha-galactosidase: HUT13_16280.
Globotriaosylceramide <=> Globoside. H2O + Globoside <=> N-Acetyl-D-galactosamine + Globotriaosylceramide (R05963, EC 3.2.1.52). Catalysed by hexosaminidase: HUT13_17505, HUT13_19355.
GM3 <=> GM2. GM2 + H2O <=> GM3 + N-Acetyl-D-galactosamine (R06004, EC 3.2.1.52). Catalysed by hexosaminidase: HUT13_17505, HUT13_19355.
Pectate <=> 4-(4-Deoxy-alpha-D-gluc-4-enuronosyl)-D-galacturonate. Pectate <=> 4-(4-Deoxy-alpha-D-gluc-4-enuronosyl)-D-galacturonate + Pectate (R02361, EC 4.2.2.2, 4.2.2.9). Catalysed by pectate lyase: HUT13_01780, HUT13_04835, HUT13_06750, HUT13_14650; pectate disaccharide-lyase: HUT13_08720.
CDP-diacylglycerol <=> Phosphatidylglycerophosphate. CDP-diacylglycerol + sn-Glycerol 3-phosphate <=> CMP + Phosphatidylglycerophosphate (R01801, EC 2.7.8.5). Catalysed by CDP-diacylglycerol---glycerol-3-phosphate 3-phosphatidyltransferase: pgsA (HUT13_22585).
CDP-diacylglycerol + Phosphatidylglycerol <=> Cardiolipin. Phosphatidylglycerol + CDP-diacylglycerol <=> Cardiolipin + CMP (R02030, EC 2.7.8.41). Catalysed by cardiolipin synthase (CMP-forming): HUT13_02200.
D-Glucose 6-phosphate <=> D-Glucose. ATP + D-Glucose <=> ADP + D-Glucose 6-phosphate (R00299, EC 2.7.1.2). Catalysed by glucokinase: HUT13_00145, HUT13_06095, HUT13_16335, HUT13_23705.
D-Glucose 6-phosphate <=> D-Fructose 6-phosphate (R00771, EC 5.3.1.9). Catalysed by glucose-6-phosphate isomerase: pgi.
D-Glucose 6-phosphate <=> 1D-myo-Inositol 3-phosphate (R07324, EC 5.5.1.4). Catalysed by myo-inositol-1-phosphate synthase: HUT13_13195, HUT13_13875.
Lactosylceramide <=> Glucosylceramide. Lactosylceramide + H2O <=> Glucosylceramide + D-Galactose (R03355, EC 3.2.1.23). Catalysed by beta-galactosidase: HUT13_00775.
Lactosylceramide sulfate <=> Gangliotriaosylceramide-II3 sulfate. Gangliotriaosylceramide-II3 sulfate + H2O <=> Lactosylceramide sulfate + N-Acetyl-D-galactosamine (R12963, EC 3.2.1.52). Catalysed by hexosaminidase: HUT13_17505, HUT13_19355.
Glutathione <=> Cys-Gly. Glutathione + H2O <=> Cys-Gly + L-Glutamate (R00494, EC 3.4.19.13). Catalysed by gamma-glutamyltranspeptidase / glutathione hydrolase: HUT13_23765.
Cys-Gly <=> Glycine + L-Cysteine. Cys-Gly + H2O <=> L-Cysteine + Glycine (R00899, EC 3.4.11.1, 3.4.11.2). Catalysed by leucyl aminopeptidase: HUT13_06280; aminopeptidase N: pepN (HUT13_05350), pepN (HUT13_10480), pepN (HUT13_10490).
Glutathione <=> (5-L-Glutamyl)-L-amino acid. Glutathione + L-Amino acid <=> Cys-Gly + (5-L-Glutamyl)-L-amino acid (R01262, EC 2.3.2.2). Catalysed by gamma-glutamyltranspeptidase / glutathione hydrolase: HUT13_23765.
R-S-Glutathione <=> R-S-Cysteinylglycine. R-S-Glutathione + H2O <=> R-S-Cysteinylglycine + L-Glutamate (R03916, EC 2.3.2.2). Catalysed by gamma-glutamyltranspeptidase / glutathione hydrolase: HUT13_23765.
R-S-Cysteinylglycine <=> S-Substituted L-cysteine. R-S-Cysteinylglycine + H2O <=> S-Substituted L-cysteine + Glycine (R04951, EC 3.4.11.1, 3.4.11.2). Catalysed by leucyl aminopeptidase: HUT13_06280; aminopeptidase N: pepN.
L-Fucose <=> L-Fucono-1,5-lactone. L-Fucose + NAD+ <=> L-Fucono-1,5-lactone + NADH + H+ (R08926, EC 1.1.1.122). Catalysed by D-threo-aldose 1-dehydrogenase: HUT13_25600.
L-Fucono-1,5-lactone <=> L-Fuconate. L-Fucono-1,5-lactone + H2O <=> L-Fuconate (R10689, EC 3.1.1.120). Catalysed by L-fucono-1,5-lactonase: HUT13_25605.
Nitroalkane <=> Nitrite. Ethylnitronate + Oxygen + Reduced FMN <=> Acetaldehyde + Nitrite + FMN + H2O (R00025, EC 1.13.12.16). Catalysed by nitronate monooxygenase: HUT13_18910.
4-Hydroxy-2-oxoglutarate <=> Glyoxylate. 4-Hydroxy-2-oxoglutarate <=> Pyruvate + Glyoxylate (R00470, EC 4.1.3.42). Catalysed by 2-dehydro-3-deoxyphosphogluconate aldolase / (4S)-4-hydroxy-2-oxoglutarate aldolase: HUT13_02065, HUT13_03850, HUT13_04090.
L-Asparagine <=> L-Aspartate. ATP + L-Aspartate + L-Glutamine + H2O <=> AMP + Diphosphate + L-Asparagine + L-Glutamate (R00578, EC 6.3.5.4). Catalysed by asparagine synthase (glutamine-hydrolysing): asnB (HUT13_19270).
ITP <=> IMP. ITP + H2O <=> IMP + Diphosphate (R00720, EC 3.6.1.66). Catalysed by XTP/dITP diphosphohydrolase: rdgB.
ITP <=> IDP. ATP + IDP <=> ADP + ITP (R00722, EC 2.7.4.6). Catalysed by nucleoside-diphosphate kinase: ndk.
Ethanol <=> Acetaldehyde. Ethanol + NAD+ <=> Acetaldehyde + NADH + H+ (R00754, EC 1.1.1.1). Catalysed by alcohol dehydrogenase, propanol-preferring: HUT13_05215, HUT13_21595.
Dolichyl phosphate D-mannose <=> GDP-mannose + Dolichyl phosphate. GDP-mannose + Dolichyl phosphate <=> GDP + Dolichyl phosphate D-mannose (R01009, EC 2.4.1.83). Catalysed by dolichol-phosphate mannosyltransferase: HUT13_04200, HUT13_08730.
D-Ribose <=> D-Ribose 5-phosphate. ATP + D-Ribose <=> ADP + D-Ribose 5-phosphate (R01051, EC 2.7.1.15). Catalysed by ribokinase: HUT13_25250.
5-Methylcytosine <=> Thymine. 5-Methylcytosine + H2O <=> Thymine + Ammonia (R01411, EC 3.5.4.1). Catalysed by cytosine/creatinine deaminase: HUT13_09440.
1,4-beta-D-Xylan <=> D-Xylose. D-Xylose + 1,4-beta-D-Xylan <=> 1,4-beta-D-Xylan + H2O (R01433, EC 3.2.1.37). Catalysed by xylan 1,4-beta-xylosidase: HUT13_08140.
D-Xylose <=> D-Xylulose (R01432, EC 5.3.1.5). Catalysed by xylose isomerase: xylA.
D-Xylose <=> Xylitol. Xylitol + Oxygen <=> D-Xylose + Hydrogen peroxide (R07152, EC 1.1.3.41). Catalysed by alditol oxidase: HUT13_24560.
Cob(I)alamin <=> Cobamide coenzyme. ATP + Cob(I)alamin <=> Triphosphate + Cobamide coenzyme (R01492, EC 2.5.1.17). Catalysed by cob(I)alamin adenosyltransferase: HUT13_20620.
Deoxycytidine <=> dCMP. dCMP + H2O <=> Deoxycytidine + Orthophosphate (R01664, EC 3.1.3.5). Catalysed by 5'-nucleotidase: HUT13_16060; 5'-nucleotidase: HUT13_19565.
Pyridoxal <=> Pyridoxine. Pyridoxine + NADP+ <=> Pyridoxal + NADPH + H+ (R01708, EC 1.1.1.65). Catalysed by pyridoxine 4-dehydrogenase: HUT13_12955.
Pyridoxal <=> Pyridoxamine. Pyridoxamine + H2O + Oxygen <=> Pyridoxal + Ammonia + Hydrogen peroxide (R01710, EC 1.4.3.5). Catalysed by pyridoxamine 5'-phosphate oxidase: pdxH.
Pyridoxal <=> Pyridoxine. Pyridoxine + Oxygen <=> Pyridoxal + Hydrogen peroxide (R01711, EC 1.4.3.5). Catalysed by pyridoxamine 5'-phosphate oxidase: pdxH.
(R)-S-Lactoylglutathione <=> (R)-Lactate. (R)-S-Lactoylglutathione + H2O <=> Glutathione + (R)-Lactate (R01736, EC 3.1.2.6). Catalysed by hydroxyacylglutathione hydrolase: HUT13_02515.
O-Acetyl-L-homoserine <=> L-Homocysteine. O-Acetyl-L-homoserine + Thiosulfate + Thioredoxin + H+ <=> L-Homocysteine + Sulfite + Thioredoxin disulfide + Acetate (R02026). Catalysed by cystathionine gamma-synthase: HUT13_17890.
Imidazole-4-acetaldehyde <=> Imidazole-4-acetate. Imidazole-4-acetaldehyde + NAD+ + H2O <=> Imidazole-4-acetate + NADH + H+ (R04065, EC 1.2.1.3). Catalysed by aldehyde dehydrogenase (NAD+): HUT13_17735.
N-Methylhistamine <=> Methylimidazole acetaldehyde. N-Methylhistamine + H2O + Oxygen <=> Methylimidazole acetaldehyde + Ammonia + Hydrogen peroxide (R04674, EC 1.4.3.4). Catalysed by monoamine oxidase: HUT13_24630.
Mannitol <=> D-Mannitol 1-phosphate. D-Mannitol 1-phosphate + H2O <=> Mannitol + Orthophosphate (R02167, EC 3.1.3.22). Catalysed by mannitol-1-/sugar-/sorbitol-6-phosphatase: HUT13_07025.
Nicotinamide-beta-riboside <=> Nicotinamide. Nicotinamide-beta-riboside + Orthophosphate <=> Nicotinamide + alpha-D-Ribose 1-phosphate (R02294, EC 2.4.2.1). Catalysed by purine-nucleoside phosphorylase: HUT13_17755.
Nicotinamide-beta-riboside <=> Nicotinamide D-ribonucleotide. Nicotinamide D-ribonucleotide + H2O <=> Nicotinamide-beta-riboside + Orthophosphate (R02323, EC 3.1.3.5). Catalysed by 5'-nucleotidase: HUT13_16060; 5'-nucleotidase: HUT13_19565.
Nicotinamide D-ribonucleotide <=> NAD+. NAD+ + H2O <=> AMP + Nicotinamide D-ribonucleotide (R00103, EC 3.6.1.22). Catalysed by NAD+ diphosphatase: nudC.
Nicotinamide D-ribonucleotide <=> NAD+. ATP + Nicotinamide D-ribonucleotide <=> Diphosphate + NAD+ (R00137, EC 2.7.7.18). Catalysed by nicotinate-nucleotide adenylyltransferase: HUT13_08285.
Nicotinamide D-ribonucleotide <=> Nicotinate D-ribonucleotide. Nicotinamide D-ribonucleotide + H2O <=> Nicotinate D-ribonucleotide + Ammonia (R02322, EC 3.5.1.42). Catalysed by nicotinamide-nucleotide amidase: HUT13_22590.
L-Rhamnose <=> L-Rhamnulose (R02437, EC 5.3.1.14). Catalysed by L-rhamnose isomerase / sugar isomerase: rhaI (HUT13_00590).
L-Rhamnulose <=> L-Rhamnulose 1-phosphate. ATP + L-Rhamnulose <=> ADP + L-Rhamnulose 1-phosphate (R03014, EC 2.7.1.5). Catalysed by rhamnulokinase: HUT13_00600.
Deoxycytidine <=> Deoxyuridine. Deoxycytidine + H2O <=> Deoxyuridine + Ammonia (R02485, EC 3.5.4.5). Catalysed by cytidine deaminase: HUT13_13000, HUT13_17585, HUT13_18090.
Deoxyuridine <=> dUMP. ATP + Deoxyuridine <=> ADP + dUMP (R02099, EC 2.7.1.21). Catalysed by thymidine kinase: HUT13_22900.
Deoxyuridine <=> dUMP. dUMP + H2O <=> Deoxyuridine + Orthophosphate (R02102, EC 3.1.3.5). Catalysed by 5'-nucleotidase: HUT13_16060; 5'-nucleotidase: HUT13_19565.
Deoxyuridine <=> Uracil. Deoxyuridine + Orthophosphate <=> Uracil + 2-Deoxy-D-ribose 1-phosphate (R02484, EC 2.4.2.4, 2.4.2.1). Catalysed by thymidine phosphorylase: HUT13_17590; purine-nucleoside phosphorylase: HUT13_17755.
beta-D-Fructose 6-phosphate <=> alpha-D-Glucose 6-phosphate. alpha-D-Glucose 6-phosphate <=> beta-D-Fructose 6-phosphate (R02740, EC 5.3.1.9). Catalysed by glucose-6-phosphate isomerase: pgi.
2-Deoxy-D-ribose 5-phosphate <=> D-Glyceraldehyde 3-phosphate. 2-Deoxy-D-ribose 5-phosphate <=> D-Glyceraldehyde 3-phosphate + Acetaldehyde (R01066, EC 4.1.2.4). Catalysed by deoxyribose-phosphate aldolase: deoC (HUT13_17740).
2-Deoxy-D-ribose 5-phosphate <=> Deoxyribose. 2-Deoxy-D-ribose 5-phosphate + ADP <=> Deoxyribose + ATP (R02750, EC 2.7.1.15). Catalysed by ribokinase: HUT13_25250.
3-Oxoacyl-[acyl-carrier protein] <=> (3R)-3-Hydroxyacyl-[acyl-carrier protein]. (3R)-3-Hydroxyacyl-[acyl-carrier protein] + NADP+ <=> 3-Oxoacyl-[acyl-carrier protein] + NADPH + H+ (R02767, EC 1.1.1.100). Catalysed by 3-oxoacyl-[acyl-carrier protein] reductase: HUT13_01865, HUT13_01970, fabG, HUT13_05575, HUT13_13815, HUT13_15970, HUT13_20010, HUT13_26140.
UDP-N-acetylmuramoyl-L-alanine <=> UDP-N-acetylmuramoyl-L-alanyl-D-glutamate. ATP + UDP-N-acetylmuramoyl-L-alanine + D-Glutamate <=> ADP + Orthophosphate + UDP-N-acetylmuramoyl-L-alanyl-D-glutamate (R02783, EC 6.3.2.9). Catalysed by UDP-N-acetylmuramoylalanine--D-glutamate ligase: HUT13_05865.
UDP-N-acetylmuramoyl-L-alanyl-gamma-D-glutamyl-L-lysine <=> UDPMurNAc(oyl-L-Ala-D-gamma-Glu-L-Lys-D-Ala-D-Ala). ATP + UDP-N-acetylmuramoyl-L-alanyl-gamma-D-glutamyl-L-lysine + D-Alanyl-D-alanine <=> ADP + Orthophosphate + UDPMurNAc(oyl-L-Ala-D-gamma-Glu-L-Lys-D-Ala-D-Ala) (R04573, EC 6.3.2.10). Catalysed by UDP-N-acetylmuramoyl-tripeptide--D-alanyl-D-alanine ligase: murF.
UDPMurNAc(oyl-L-Ala-D-gamma-Glu-L-Lys-D-Ala-D-Ala) <=> MurAc(oyl-L-Ala-D-gamma-Glu-L-Lys-D-Ala-D-Ala)-diphospho-undecaprenol. UDPMurNAc(oyl-L-Ala-D-gamma-Glu-L-Lys-D-Ala-D-Ala) + di-trans,poly-cis-Undecaprenyl phosphate <=> UMP + MurAc(oyl-L-Ala-D-gamma-Glu-L-Lys-D-Ala-D-Ala)-diphospho-undecaprenol (R05629, EC 2.7.8.13). Catalysed by phospho-N-acetylmuramoyl-pentapeptide-transferase: HUT13_05870.
MurAc(oyl-L-Ala-D-gamma-Glu-L-Lys-D-Ala-D-Ala)-diphospho-undecaprenol <=> Undecaprenyl-diphospho-N-acetylmuramoyl-(N-acetylglucosamine)-L-alanyl-gamma-D-glutamyl-L-lysyl-D-alanyl-D-alanine. MurAc(oyl-L-Ala-D-gamma-Glu-L-Lys-D-Ala-D-Ala)-diphospho-undecaprenol + UDP-N-acetyl-alpha-D-glucosamine <=> Undecaprenyl-diphospho-N-acetylmuramoyl-(N-acetylglucosamine)-L-alanyl-gamma-D-glutamyl-L-lysyl-D-alanyl-D-alanine + UDP (R05662, EC 2.4.1.227). Catalysed by UDP-N-acetylglucosamine--N-acetylmuramyl-(pentapeptide) pyrophosphoryl-undecaprenol N-acetylglucosamine transferase: murG.
Undecaprenyl-diphospho-N-acetylmuramoyl-(N-acetylglucosamine)-L-alanyl-gamma-D-glutamyl-L-lysyl-D-alanyl-D-alanine <=> Undecaprenyl-diphospho-N-acetylmuramoyl-(N-acetylglucosamine)-L-alanyl-D-isoglutaminyl-L-lysyl-D-alanyl-D-alanine. ATP + Undecaprenyl-diphospho-N-acetylmuramoyl-(N-acetylglucosamine)-L-alanyl-gamma-D-glutamyl-L-lysyl-D-alanyl-D-alanine + Ammonia <=> ADP + Orthophosphate + Undecaprenyl-diphospho-N-acetylmuramoyl-(N-acetylglucosamine)-L-alanyl-D-isoglutaminyl-L-lysyl-D-alanyl-D-alanine (R05030, EC 6.3.5.13). Catalysed by lipid II isoglutaminyl synthase (glutamine-hydrolysing): HUT13_00095; lipid II isoglutaminyl synthase (glutamine-hydrolysing): HUT13_00100.
XTP <=> Xanthosine 5'-phosphate. XTP + H2O <=> Xanthosine 5'-phosphate + Diphosphate (R02720, EC 3.6.1.66). Catalysed by XTP/dITP diphosphohydrolase: rdgB.
5-Hydroxyindoleacetaldehyde <=> Serotonin. Serotonin + H2O + Oxygen <=> 5-Hydroxyindoleacetaldehyde + Ammonia + Hydrogen peroxide (R02908, EC 1.4.3.4). Catalysed by monoamine oxidase: HUT13_24630.
Pantetheine <=> Pantetheine 4'-phosphate. ATP + Pantetheine <=> ADP + Pantetheine 4'-phosphate (R02971, EC 2.7.1.33). Catalysed by type I pantothenate kinase: HUT13_08995; type III pantothenate kinase: HUT13_12080.
UDP-N-acetylmuramoyl-L-alanine <=> UDP-N-acetylmuramate. ATP + UDP-N-acetylmuramate + L-Alanine <=> ADP + Orthophosphate + UDP-N-acetylmuramoyl-L-alanine (R03193, EC 6.3.2.8). Catalysed by UDP-N-acetylmuramate--alanine ligase: HUT13_23350.
O-Acetyl-L-homoserine <=> L-Cystathionine. O-Acetyl-L-homoserine + L-Cysteine <=> L-Cystathionine + Acetate (R03217, EC 2.5.1.48). Catalysed by cystathionine gamma-synthase: HUT13_17890.
4-Trimethylammoniobutanal <=> 4-Trimethylammoniobutanoate. 4-Trimethylammoniobutanal + NAD+ + H2O <=> 4-Trimethylammoniobutanoate + NADH + H+ (R03283, EC 1.2.1.3). Catalysed by aldehyde dehydrogenase (NAD+): HUT13_17735.
2',3'-Cyclic AMP <=> 3'-AMP. 2',3'-Cyclic AMP + H2O <=> 3'-AMP (R03537, EC 3.1.4.16). Catalysed by 2',3'-cyclic-nucleotide 2'-phosphodiesterase / 3'-nucleotidase: HUT13_18500.
3'-AMP <=> Adenosine. 3'-AMP + H2O <=> Adenosine + Orthophosphate (R01562, EC 3.1.3.6). Catalysed by 2',3'-cyclic-nucleotide 2'-phosphodiesterase / 3'-nucleotidase: HUT13_18500.
2',3'-Cyclic UMP <=> 3'-UMP. 2',3'-Cyclic UMP + H2O <=> 3'-UMP (R03538, EC 3.1.4.16). Catalysed by 2',3'-cyclic-nucleotide 2'-phosphodiesterase / 3'-nucleotidase: HUT13_18500.
3'-UMP <=> Uridine. 3'-UMP + H2O <=> Uridine + Orthophosphate (R01877, EC 3.1.3.6). Catalysed by 2',3'-cyclic-nucleotide 2'-phosphodiesterase / 3'-nucleotidase: HUT13_18500.
Carbamate <=> Carbamoyl phosphate. ATP + Carbamate <=> ADP + Carbamoyl phosphate (R01395, EC 6.3.5.5). Catalysed by carbamoyl-phosphate synthase large subunit: carB; carbamoyl-phosphate synthase small subunit: carA.
D-Allose 6-phosphate <=> D-Allulose 6-phosphate (R09030, EC 5.3.1.6). Catalysed by ribose 5-phosphate isomerase B: HUT13_10435, HUT13_20055.
L-Selenocysteine <=> L-Alanine + Hydrogen selenide. L-Selenocysteine + Reduced acceptor <=> Hydrogen selenide + L-Alanine + Acceptor (R03599, EC 4.4.1.16). Catalysed by cysteine desulfurase / selenocysteine lyase: HUT13_04920.
2-Dehydro-3-deoxy-L-fuconate <=> L-Fuconate. L-Fuconate <=> 2-Dehydro-3-deoxy-L-fuconate + H2O (R03688, EC 4.2.1.68). Catalysed by L-fuconate dehydratase: HUT13_08920.
Aminoacetone <=> Methylglyoxal. Aminoacetone + H2O + Oxygen <=> Methylglyoxal + Ammonia + Hydrogen peroxide (R02529, EC 1.4.3.4). Catalysed by monoamine oxidase: HUT13_24630.
Phylloquinone <=> Phylloquinol. Phylloquinone + NADH + H+ <=> Phylloquinol + NAD+ (R03816, EC 1.6.5.2). Catalysed by NAD(P)H dehydrogenase (quinone): HUT13_11120; NAD(P)H dehydrogenase (quinone): HUT13_02875, HUT13_25395.
Glutaminyl-tRNA <=> L-Glutamyl-tRNA(Gln). Glutaminyl-tRNA + L-Glutamate + Orthophosphate + ADP <=> L-Glutamyl-tRNA(Gln) + L-Glutamine + ATP + H2O (R03905, EC 6.3.5.7). Catalysed by aspartyl-tRNA(Asn)/glutamyl-tRNA(Gln) amidotransferase subunit A: HUT13_19665, gatA (HUT13_21520); aspartyl-tRNA(Asn)/glutamyl-tRNA(Gln) amidotransferase subunit B: gatB (HUT13_21530); aspartyl-tRNA(Asn)/glutamyl-tRNA(Gln) amidotransferase subunit C: gatC (HUT13_21515).
2',3'-Cyclic CMP <=> 3'-CMP. 2',3'-Cyclic CMP + H2O <=> 3'-CMP (R03929, EC 3.1.4.16). Catalysed by 2',3'-cyclic-nucleotide 2'-phosphodiesterase / 3'-nucleotidase: HUT13_18500.
3'-CMP <=> Cytidine. 3'-CMP + H2O <=> Cytidine + Orthophosphate (R02370, EC 3.1.3.6). Catalysed by 2',3'-cyclic-nucleotide 2'-phosphodiesterase / 3'-nucleotidase: HUT13_18500.
3-Hydroxyisovaleryl-CoA <=> 3-Methylcrotonyl-CoA. 3-Hydroxyisovaleryl-CoA <=> 3-Methylcrotonyl-CoA + H2O (R04137, EC 4.2.1.17). Catalysed by enoyl-CoA hydratase: HUT13_21170.
Globoside <=> alpha-D-Galactosyl-(1->4)-beta-D-galactosyl-(1->4)-beta-D-glucosyl-(1<->1)-ceramide. alpha-D-Galactosyl-(1->4)-beta-D-galactosyl-(1->4)-beta-D-glucosyl-(1<->1)-ceramide + N-Acetyl-D-galactosamine <=> Globoside + H2O (R04184, EC 3.2.1.52). Catalysed by hexosaminidase: HUT13_17505, HUT13_19355.
alpha-D-Galactosyl-(1->4)-beta-D-galactosyl-(1->4)-beta-D-glucosyl-(1<->1)-ceramide <=> Lactosylceramide. alpha-D-Galactosyl-(1->4)-beta-D-galactosyl-(1->4)-beta-D-glucosyl-(1<->1)-ceramide + H2O <=> D-Galactose + Lactosylceramide (R03618, EC 3.2.1.22). Catalysed by alpha-galactosidase: HUT13_16280.
(2S,3S)-3-Hydroxy-2-methylbutanoyl-CoA <=> 2-Methylbut-2-enoyl-CoA. (2S,3S)-3-Hydroxy-2-methylbutanoyl-CoA <=> 2-Methylbut-2-enoyl-CoA + H2O (R04204, EC 4.2.1.17). Catalysed by enoyl-CoA hydratase: HUT13_21170.
2-Methylbut-2-enoyl-CoA <=> (S)-2-Methylbutanoyl-CoA. (S)-2-Methylbutanoyl-CoA + Acceptor <=> 2-Methylbut-2-enoyl-CoA + Reduced acceptor (R03172, EC 1.3.8.5, 1.3.8.7). Catalysed by acyl-CoA dehydrogenase: HUT13_05605; short-chain 2-methylacyl-CoA dehydrogenase: HUT13_18815.
4-Hydroxyphenylethanol <=> 4-Hydroxyphenylacetaldehyde. 4-Hydroxyphenylethanol + NAD+ <=> 4-Hydroxyphenylacetaldehyde + NADH + H+ (R04304, EC 1.1.1.90). Catalysed by aryl-alcohol dehydrogenase: HUT13_01730, HUT13_17430.
N-Acetyl-D-galactosaminyl-(N-acetylneuraminyl)-D-galactosyl-D-glucosylceramide <=> GM3. N-Acetyl-D-galactosaminyl-(N-acetylneuraminyl)-D-galactosyl-D-glucosylceramide + H2O <=> GM3 + N-Acetyl-D-galactosamine (R04586, EC 3.2.1.52). Catalysed by hexosaminidase: HUT13_17505, HUT13_19355.
3-(3-Hydroxyphenyl)propanoic acid <=> 3-(2,3-Dihydroxyphenyl)propanoate. 3-(3-Hydroxyphenyl)propanoic acid + Oxygen + NADH + H+ <=> 3-(2,3-Dihydroxyphenyl)propanoate + H2O + NAD+ (R06786, EC 1.14.13.127). Catalysed by 3-(3-hydroxy-phenyl)propionate hydroxylase: HUT13_22620.
Phenylpropanoate <=> cis-3-(Carboxy-ethyl)-3,5-cyclo-hexadiene-1,2-diol. Phenylpropanoate + Oxygen + NADH + H+ <=> cis-3-(Carboxy-ethyl)-3,5-cyclo-hexadiene-1,2-diol + NAD+ (R06782, EC 1.14.12.19). Catalysed by 3-phenylpropionate/trans-cinnamate dioxygenase ferredoxin reductase component: HUT13_05965, HUT13_07780.
5-Hydroxyindoleacetaldehyde <=> 5-Hydroxyindoleacetate. 5-Hydroxyindoleacetaldehyde + NAD+ + H2O <=> 5-Hydroxyindoleacetate + H+ + NADH (R04903, EC 1.2.1.3). Catalysed by aldehyde dehydrogenase (NAD+): HUT13_17735.
5-Hydroxykynurenamine <=> 4,6-Dihydroxyquinoline. 5-Hydroxykynurenamine + H2O + Oxygen <=> 4,6-Dihydroxyquinoline + Ammonia + Hydrogen peroxide + H2O (R04908, EC 1.4.3.4). Catalysed by monoamine oxidase: HUT13_24630.
Se-Methyl-L-selenocysteine <=> Methaneselenol. Se-Methyl-L-selenocysteine + H2O <=> Pyruvate + Ammonia + Methaneselenol (R09366, EC 4.4.1.1). Catalysed by cystathionine gamma-lyase: HUT13_13755.
L-Selenocysteine <=> L-Selenocystathionine. O-Phosphorylhomoserine + L-Selenocysteine <=> L-Selenocystathionine + Orthophosphate (R04944, EC 2.5.1.48). Catalysed by cystathionine gamma-synthase: HUT13_17890.
Selenohomocysteine <=> L-Selenomethionine. Selenohomocysteine + 5-Methyltetrahydropteroyltri-L-glutamate <=> L-Selenomethionine + Tetrahydropteroyltri-L-glutamate (R09365, EC 2.1.1.13, 2.1.1.14). Catalysed by 5-methyltetrahydrofolate--homocysteine methyltransferase: metH; 5-methyltetrahydropteroyltriglutamate--homocysteine methyltransferase: metE.
L-Selenomethionine <=> Methaneselenol. L-Selenomethionine + H2O <=> Methaneselenol + Ammonia + 2-Oxobutanoate (R04770, EC 4.4.1.1). Catalysed by cystathionine gamma-lyase: HUT13_13755.
L-Selenomethionine <=> Selenomethionyl-tRNA(Met). ATP + L-Selenomethionine + tRNA(Met) <=> AMP + Diphosphate + Selenomethionyl-tRNA(Met) (R04773, EC 6.1.1.10). Catalysed by methionyl-tRNA synthetase: HUT13_25535.
L-Selenocysteine <=> L-Selenocystathionine. O-Succinyl-L-homoserine + L-Selenocysteine <=> L-Selenocystathionine + Succinate (R04946, EC 2.5.1.48). Catalysed by cystathionine gamma-synthase: HUT13_17890.
GA2 <=> Lactosylceramide. GA2 + H2O <=> Lactosylceramide + N-Acetyl-D-galactosamine (R03492, EC 3.2.1.52). Catalysed by hexosaminidase: HUT13_17505, HUT13_19355.
2',3'-Cyclic GMP <=> Guanosine 3'-phosphate. 2',3'-Cyclic GMP + H2O <=> Guanosine 3'-phosphate (R05135, EC 3.1.4.16). Catalysed by 2',3'-cyclic-nucleotide 2'-phosphodiesterase / 3'-nucleotidase: HUT13_18500.
Guanosine 3'-phosphate <=> Guanosine. Guanosine 3'-phosphate + H2O <=> Guanosine + Orthophosphate (R02148, EC 3.1.3.6). Catalysed by 2',3'-cyclic-nucleotide 2'-phosphodiesterase / 3'-nucleotidase: HUT13_18500.
trans-3-Chloroacrylic acid <=> trans-3-Chloroallyl aldehyde. trans-3-Chloroallyl aldehyde + H2O <=> trans-3-Chloroacrylic acid + 2 H+ (R05237, EC 1.2.1.3). Catalysed by aldehyde dehydrogenase (NAD+): HUT13_17735.
trans-3-Chloroallyl aldehyde <=> trans-3-Chloro-2-propene-1-ol. trans-3-Chloro-2-propene-1-ol + NAD+ <=> trans-3-Chloroallyl aldehyde + NADH + H+ (R05233, EC 1.1.1.1). Catalysed by alcohol dehydrogenase, propanol-preferring: HUT13_05215, HUT13_21595.
cis-3-Chloroacrylic acid <=> cis-3-Chloroallyl aldehyde. cis-3-Chloroallyl aldehyde + H2O <=> cis-3-Chloroacrylic acid + 2 H+ (R05238, EC 1.2.1.3). Catalysed by aldehyde dehydrogenase (NAD+): HUT13_17735.
cis-3-Chloroallyl aldehyde <=> cis-3-Chloro-2-propene-1-ol. cis-3-Chloro-2-propene-1-ol + NAD+ <=> cis-3-Chloroallyl aldehyde + NADH + H+ (R05234, EC 1.1.1.1). Catalysed by alcohol dehydrogenase, propanol-preferring: HUT13_05215, HUT13_21595.
Chloroacetic acid <=> Chloroacetaldehyde. Chloroacetaldehyde + NAD+ + H2O <=> Chloroacetic acid + NADH + H+ (R05286, EC 1.2.1.3). Catalysed by aldehyde dehydrogenase (NAD+): HUT13_17735.
Chloroacetic acid <=> Glycolate. Chloroacetic acid + H2O <=> Glycolate + Hydrochloric acid (R05287, EC 3.8.1.3). Catalysed by haloacetate dehalogenase: HUT13_24335.
Adipate semialdehyde <=> Adipate. Adipate semialdehyde + NADP+ + H2O <=> Adipate + NADPH + H+ (R05099, EC 1.2.1.4). Catalysed by NADP-dependent aldehyde dehydrogenase: HUT13_04790.
cis-2-Chloro-4-carboxymethylenebut-2-en-1,4-olide <=> 2-Chloromaleylacetate. cis-2-Chloro-4-carboxymethylenebut-2-en-1,4-olide + H2O <=> 2-Chloromaleylacetate (R05511, EC 3.1.1.45). Catalysed by carboxymethylenebutenolidase: HUT13_14690.
4-Chlorophenol <=> 4-Chlorocatechol. 4-Chlorophenol + Oxygen + NADPH + H+ <=> 4-Chlorocatechol + NADP+ + H2O (R05441, EC 1.14.13.20). Catalysed by 2,4-dichlorophenol 6-monooxygenase: HUT13_00410.
L-Allothreonine <=> Glycine. L-Allothreonine <=> Glycine + Acetaldehyde (R06171, EC 4.1.2.48). Catalysed by threonine aldolase: HUT13_00175.
4-Fluoromuconolactone <=> 2-Maleylacetate. 4-Fluoromuconolactone + H2O <=> 2-Maleylacetate + Hydrofluoric acid (R08121, EC 3.1.1.45). Catalysed by carboxymethylenebutenolidase: HUT13_14690.
7,9,12-Decaketide intermediate 4 <=> 7,9,12-Decaketide intermediate 5. 7,9,12-Decaketide intermediate 4 + NADPH + H+ <=> 7,9,12-Decaketide intermediate 5 + NADP+ (R09264, EC 1.1.1.-). Catalysed by ketoreductase: fabG.
1D-chiro-Inositol <=> 1-Keto-D-chiro-inositol. 1D-chiro-Inositol + NAD+ <=> 1-Keto-D-chiro-inositol + NADH + H+ (R09951, EC 1.1.1.369). Catalysed by myo-inositol 2-dehydrogenase / D-chiro-inositol 1-dehydrogenase: HUT13_11030.
Linamarin <=> Acetone cyanohydrin. Linamarin + H2O <=> Acetone cyanohydrin + beta-D-Glucose (R10040, EC 3.2.1.21). Catalysed by beta-glucosidase: HUT13_22265; beta-glucosidase: HUT13_19755, HUT13_25625.
(S)-2-Aminobutanoate <=> 2-Oxobutanoate. (S)-2-Aminobutanoate + 2-Oxoglutarate <=> 2-Oxobutanoate + L-Glutamate (R10991, EC 2.6.1.42). Catalysed by branched-chain amino acid aminotransferase: HUT13_02655, HUT13_21640.
(S)-2-Aminobutanoate <=> gamma-L-Glutamyl-L-2-aminobutyrate. ATP + L-Glutamate + (S)-2-Aminobutanoate <=> ADP + Orthophosphate + gamma-L-Glutamyl-L-2-aminobutyrate (R10993, EC 6.3.2.2). Catalysed by glutamate---cysteine ligase: egtA.
Daidzin <=> Daidzein. Daidzin + H2O <=> Daidzein + beta-D-Glucose (R13051, EC 3.2.1.21). Catalysed by beta-glucosidase: HUT13_22265; beta-glucosidase: HUT13_19755, HUT13_25625.
Acyl-[acyl-carrier protein] + Malonyl-[acyl-carrier protein] <=> 3-Oxoacyl-[acyl-carrier protein] + CO2 + Acyl-carrier protein (R02768, EC 2.3.1.179). Catalysed by 3-oxoacyl-[acyl-carrier-protein] synthase II: HUT13_01630, HUT13_07255.

Other genes on the map:
HUT13_08425: acyl-CoA desaturase [K00507; EC 1.14.19.1]
HUT13_10745: acyl-CoA desaturase [K00507; EC 1.14.19.1]
atpB (HUT13_20540): F-type H+-transporting ATPase subunit a [K02108]
atpE (HUT13_20545): F-type H+-transporting ATPase subunit c [K02110]
HUT13_20560: F0F1 ATP synthase subunit alpha [K02111; EC 7.1.2.2, 7.2.2.1]
atpD (HUT13_20570): F0F1 ATP synthase subunit beta [K02112; EC 7.1.2.2, 7.2.2.1]
HUT13_20575: F0F1 ATP synthase subunit epsilon [K02114]
ctaD (HUT13_06180): cytochrome c oxidase subunit I [K02274; EC 7.1.1.9]
coxB (HUT13_06185): cytochrome c oxidase subunit II [K02275; EC 7.1.1.9]
HUT13_06160: heme-copper oxidase subunit III [K02276; EC 7.1.1.9]
HUT13_05885: penicillin-binding protein 2 [K03587; EC 3.4.16.4]
HUT13_11825: NAD(P)/FAD-dependent oxidoreductase [K03885; EC 1.6.5.9]
HUT13_15570: NAD(P)/FAD-dependent oxidoreductase [K03885; EC 1.6.5.9]
HUT13_06155: c-type cytochrome [K03889; EC 7.1.1.8]
HUT13_06150: Rieske (2Fe-2S) protein [K03890; EC 7.1.1.8]
HUT13_06145: cytochrome bc complex cytochrome b subunit [K03891; EC 7.1.1.8]
HUT13_14095: penicillin-binding protein 2 [K05364]
mrdA (HUT13_10260): penicillin-binding protein 2 [K05515; EC 3.4.16.4]
HUT13_17000: D-alanyl-D-alanine carboxypeptidase [K07258; EC 3.4.16.4]
HUT13_17350: D-alanyl-D-alanine carboxypeptidase [K07258; EC 3.4.16.4]
dacB (HUT13_09980): D-alanyl-D-alanine carboxypeptidase/D-alanyl-D-alanine-endopeptidase [K07259; EC 3.4.16.4, 3.4.21.-]
dacB (HUT13_12215): D-alanyl-D-alanine carboxypeptidase/D-alanyl-D-alanine-endopeptidase [K07259; EC 3.4.16.4, 3.4.21.-]
HUT13_07510: M15 family metallopeptidase [K07260; EC 3.4.17.14]
HUT13_00710: hypothetical protein [K16937; EC 1.8.5.2]
HUT13_17150: DoxX family membrane protein [K16937; EC 1.8.5.2]
HUT13_06175: cytochrome c oxidase subunit 4 [K27109; EC 7.1.1.9]

Modules complete in this genome:
Valine/isoleucine biosynthesis, pyruvate => valine / 2-oxobutanoate => isoleucine (M00019)
Serine biosynthesis, glycerate-3P => serine (M00020)
Cysteine biosynthesis, serine => cysteine (M00021)
GABA (gamma-Aminobutyrate) shunt (M00027)
C10-C20 isoprenoid biosynthesis, bacteria (M00364)
C10-C20 isoprenoid biosynthesis, archaea (M00365)
Histidine biosynthesis, PRPP => histidine (M00026)
Ornithine biosynthesis, glutamate => ornithine (M00028)
De novo purine biosynthesis, PRPP + glutamine => IMP (M00048)
Adenine ribonucleotide biosynthesis, IMP => ADP,ATP (M00049)
Guanine ribonucleotide biosynthesis, IMP => GDP,GTP (M00050)
Pyrimidine ribonucleotide biosynthesis, UMP => UDP/UTP,CDP/CTP (M00052)
Ectoine biosynthesis, aspartate => ectoine (M00033)
Deoxyribonucleotide biosynthesis, ADP/GDP/CDP/UDP => dATP/dGTP/dCTP/dUTP (M00053)
beta-Oxidation, acyl-CoA synthesis (M00086)
Cysteine biosynthesis, homocysteine + serine => cysteine (M00338)
NADH:quinone oxidoreductase, prokaryotes (M00144)
Succinate dehydrogenase, prokaryotes (M00149)
Citrate cycle, first carbon oxidation, oxaloacetate => 2-oxoglutarate (M00010)
Citrate cycle, second carbon oxidation, 2-oxoglutarate => oxaloacetate (M00011)
Glyoxylate cycle (M00012)
Glycolysis, core module involving three-carbon compounds (M00002)
Gluconeogenesis, oxaloacetate => fructose-6P (M00003)
Pentose phosphate pathway (Pentose phosphate cycle) (M00004)
PRPP biosynthesis, ribose-5P => PRPP (M00005)
Pentose phosphate pathway, oxidative phase, glucose-6P => ribulose-5P (M00006)
Glycolysis (Embden-Meyerhof pathway), glucose => pyruvate (M00001)
NAD biosynthesis, aspartate => quinolinate => NAD (M00115)
Pantothenate biosynthesis, valine/L-aspartate => pantothenate (M00119)
Pentose phosphate pathway, non-oxidative phase, fructose-6P => ribose-5P (M00007)
Proline biosynthesis, glutamate => proline (M00015)
Lysine biosynthesis, succinyl-DAP pathway, aspartate => lysine (M00016)
Threonine biosynthesis, aspartate => homoserine => threonine (M00018)
Coenzyme A biosynthesis, pantothenate => CoA (M00120)
C5 isoprenoid biosynthesis, non-mevalonate pathway (M00096)
Assimilatory sulfate reduction, sulfate => H2S (M00176)
Cytochrome bc1 complex respiratory unit (M00151)
Cytochrome c oxidase, prokaryotes (M00155)
Glycine cleavage system (M00621)
Galactose degradation, Leloir pathway, galactose => alpha-D-glucose-1P (M00632)
UDP-Gal biosynthesis, Gal => UDP-Gal (M00554)
Isoleucine biosynthesis, threonine => 2-oxobutanoate => isoleucine (M00570)
F-type ATPase, prokaryotes and chloroplasts (M00157)
Phosphate acetyltransferase-acetate kinase pathway, acetyl-CoA => acetate (M00579)
Leucine biosynthesis, 2-oxoisovalerate => 2-oxoisocaproate (M00432)
CAM (Crassulacean acid metabolism), dark (M00168)
Phosphatidylcholine (PC) biosynthesis, PE => PC (M00091)
Phosphatidylethanolamine (PE) biosynthesis, PA => PS => PE (M00093)
Arginine biosynthesis, ornithine => arginine (M00844)
Siroheme biosynthesis, glutamyl-tRNA => siroheme (M00846)
Lipoic acid biosynthesis, plants and bacteria, octanoyl-ACP => dihydrolipoyl-E2/H (M00881)
Pyrimidine deoxyribonucleotide biosynthesis, UDP => dTTP (M00938)
Proline degradation, proline => glutamate (M00970)
Proline metabolism (M00972)
Heme biosynthesis, bacteria, glutamyl-tRNA => coproporphyrin III => heme (M00926)
UDP-GlcNAc biosynthesis, prokaryotes, Fru-6P => UDP-GlcNAc (M00909)
Adenine ribonucleotide degradation, AMP => Urate (M00958)
Pyridoxal phosphate biosynthesis, R5P + glyceraldehyde-3P + glutamine => pyridoxal-P (M00916)
Menaquinone biosynthesis, futalosine pathway (M00930)
UDP-MurNAc biosynthesis, Fru-6P => UDP-MurNAc (M00995)
GDP-L-Fuc biosynthesis, GDP-Man => GDP-L-Fuc (M01016)
Ornithine-ammonia cycle (M00978)
GDP-D-Rha4N biosynthesis, Fru-6P => GDP-D-Rha4N (M01006)
Methylcitrate cycle (M00982)
GDP-Man biosynthesis, Fru-6P => GDP-Man (M01000)
